JX_bin_33_pep (JianfengLiu1/Biohydrogen_GEMs_iMeta): Purine metabolism
Organism: an organism or community that the file does not name
4 reactions and 1 gene.
The model file names no subsystems; reactions are grouped by the subsystem or pathway that their identifiers have in BiGG, VMH, KEGG or MetaCyc, so a group may be only a fragment of its pathway.

- Guanosine + H2O => Guanine + D-Ribose in the cytosol. Ribosylpyrimidine nucleosidase (EC 3.2.2.1, 3.2.2.8), no gene assigned.
- ATP + IDP <=> ADP + ITP in the cytosol. Nucleoside diphosphate kinase  ATPIDP (EC 2.7.4.6), encoded by JX_bin_33_GM000909.
- ATP + Reduced FMN => DATP + FMN C17H19N4O9P + H2O in the cytosol. ANTDR, no gene assigned.
- Reduced FMN + GTP => DGTP + FMN C17H19N4O9P + H2O in the cytosol. RNTR2_2, no gene assigned.